A KEGG organism pathway
Organism: Apteryx mantelli mantelli (North Island brown kiwi) (Eukaryotes > Animals > Birds > Palaeognathae) (part 7 of 11)
Projected from a reference pathway through KEGG orthologs, so not all of it need apply to this organism.

[Further reactions]
  2-Methylpropanoyl-CoA <=> [Dihydrolipoyllysine-residue (2-methylpropanoyl)transferase] S-(2-methylpropanoyl)dihydrolipoyllysine. 2-Methylpropanoyl-CoA + Enzyme N6-(dihydrolipoyl)lysine <=> CoA + [Dihydrolipoyllysine-residue (2-methylpropanoyl)transferase] S-(2-methylpropanoyl)dihydrolipoyllysine (R02662, EC 2.3.1.168). Catalysed by 2-oxoisovalerate dehydrogenase E2 component (dihydrolipoyl transacylase): DBT.
  (9Z,12Z,15Z)-Octadecatrienoic acid <=> Phosphatidylcholine. Phosphatidylcholine + H2O <=> 1-Acyl-sn-glycero-3-phosphocholine + (9Z,12Z,15Z)-Octadecatrienoic acid (R07859, EC 3.1.1.4). Catalysed by secretory phospholipase A2: PLA2G10 (106482628), PLA2G1B (106486263), PLA2G3 (106487418), 106490609, PLA2G12A (106491836), 106493419, 106493421, PLA2G12B (106498586); phospholipase B1, membrane-associated: PLB1 (106485470); cytosolic phospholipase A2: PLA2G4A (106486026), 106498104, 106498106, 106498151, 106498152, PLA2G4F (106498154), 106498170, PLA2G4E (106498179), 106498182, 106498213; calcium-independent phospholipase A2: PLA2G6 (106488934).
  Phosphatidylcholine <=> Phosphatidate. Phosphatidylcholine + H2O <=> Phosphatidate + Choline (R01310, EC 3.1.4.4). Catalysed by phospholipase D1/2: 106486569; phospholipase D3/4: PLD4 (106483097), PLD3 (106493721).
  Phosphatidylcholine <=> Phosphatidylserine. Phosphatidylcholine + L-Serine <=> Phosphatidylserine + Choline (R07377). Catalysed by phosphatidylserine synthase 1: PTDSS1 (106483906).
  Phenylpyruvate <=> 2-Hydroxyphenylacetate. Phenylpyruvate + Oxygen <=> 2-Hydroxyphenylacetate + CO2 (R01372, EC 1.13.11.27). Catalysed by 4-hydroxyphenylpyruvate dioxygenase: HPD.
  Phenylpyruvate <=> 2-Hydroxy-3-phenylpropenoate (R01378, EC 5.3.2.1). Catalysed by phenylpyruvate tautomerase: 106486278, 106486297.
  L-Phenylalanine <=> Phenylpyruvate. L-Phenylalanine + H2O + Oxygen <=> Phenylpyruvate + Ammonia + Hydrogen peroxide (R00689, EC 1.4.3.2). Catalysed by L-amino-acid oxidase: IL4I1.
  Phenylacetic acid <=> Phenylacetaldehyde. Phenylacetaldehyde + NAD+ + H2O <=> Phenylacetic acid + NADH + H+ (R02536, EC 1.2.1.5). Catalysed by aldehyde dehydrogenase (NAD(P)+): ALDH3B1, 106487925, 106487939.
  Phenylacetic acid <=> Phenylacetaldehyde. Phenylacetaldehyde + NADP+ + H2O <=> Phenylacetic acid + NADPH + H+ (R02537, EC 1.2.1.5). Catalysed by aldehyde dehydrogenase (NAD(P)+): ALDH3B1, 106487925, 106487939.
  3-Fumarylpyruvate <=> Fumarate + Pyruvate. 3-Fumarylpyruvate + H2O <=> Fumarate + Pyruvate (R01085, EC 3.7.1.5). Catalysed by acylpyruvate hydrolase: FAHD1 (106493837).
  Gentisate aldehyde <=> 2,5-Dihydroxybenzoate. 2,5-Dihydroxybenzoate + Hydrogen peroxide <=> Gentisate aldehyde + Oxygen + H2O (R02657, EC 1.2.3.1). Catalysed by aldehyde oxidase: 106492369, 106492373.
  L-Phenylalanine <=> Phenethylamine. L-Phenylalanine <=> Phenethylamine + CO2 (R00699, EC 4.1.1.28). Catalysed by aromatic-L-amino-acid/L-tryptophan decarboxylase: DDC.
  L-Phenylalanine <=> L-Tyrosine. Tetrahydrobiopterin + L-Phenylalanine + Oxygen <=> Dihydrobiopterin + L-Tyrosine + H2O (R01795, EC 1.14.16.1). Catalysed by phenylalanine-4-hydroxylase: PAH (106488436).
  L-Tyrosine + 3,4-Dihydroxy-L-phenylalanine <=> Dopaquinone. 3,4-Dihydroxy-L-phenylalanine + L-Tyrosine + Oxygen <=> Dopaquinone + 3,4-Dihydroxy-L-phenylalanine + H2O (R02078, EC 1.14.18.1). Catalysed by tyrosinase: TYR.
  3-(4-Hydroxyphenyl)pyruvate <=> 2-Hydroxy-3-(4-hydroxyphenyl)propenoate (R03342, EC 5.3.2.1). Catalysed by phenylpyruvate tautomerase: 106486278, 106486297.
  4-Hydroxyphenylacetaldehyde <=> 4-Hydroxyphenylacetate. 4-Hydroxyphenylacetaldehyde + NAD+ + H2O <=> 4-Hydroxyphenylacetate + NADH + H+ (R02695, EC 1.2.1.5). Catalysed by aldehyde dehydrogenase (NAD(P)+): ALDH3B1, 106487925, 106487939.
  4-Hydroxyphenylacetaldehyde <=> 4-Hydroxyphenylacetate. 4-Hydroxyphenylacetaldehyde + NADP+ + H2O <=> 4-Hydroxyphenylacetate + NADPH + H+ (R02697, EC 1.2.1.5). Catalysed by aldehyde dehydrogenase (NAD(P)+): ALDH3B1, 106487925, 106487939.
  Mandelonitrile <=> Prunasin. Prunasin + H2O <=> Mandelonitrile + D-Glucose (R02558, EC 3.2.1.21). Catalysed by beta-glucosidase: 106498639.
  Prunasin <=> Amygdalin. Prunasin + D-Glucose <=> Amygdalin + H2O (R02985, EC 3.2.1.21). Catalysed by beta-glucosidase: 106498639.
  Quercetin <=> Isoquercitrin. Isoquercitrin + H2O <=> Quercetin + beta-D-Glucose (R13065, EC 3.2.1.21). Catalysed by beta-glucosidase: 106498639.
  4-Coumaryl alcohol <=> p-Hydroxyphenyl lignin (R04007, EC 1.11.1.7). Catalysed by peroxiredoxin 6: PRDX6 (106499702).
  Coniferyl alcohol <=> Guaiacyl lignin (R02596, EC 1.11.1.7). Catalysed by peroxiredoxin 6: PRDX6.
  Sinapyl alcohol <=> Syringyl lignin (R03919, EC 1.11.1.7). Catalysed by peroxiredoxin 6: PRDX6.
  cis-Aconitate <=> Itaconate. cis-Aconitate <=> Itaconate + CO2 (R02243, EC 4.1.1.6). Catalysed by aconitate decarboxylase: 106489846, ACOD1 (106491683).
  Citrate <=> beta-Citryl-L-glutamate. ATP + Citrate + L-Glutamate <=> ADP + Orthophosphate + beta-Citryl-L-glutamate (R10677, EC 6.3.1.17). Catalysed by beta-citrylglutamate/N-acetylaspartylglutamate synthase: RIMKLB (106495722).
  3-Phospho-D-glyceroyl phosphate <=> 2,3-Bisphospho-D-glycerate (R01662, EC 5.4.2.4). Catalysed by bisphosphoglycerate/phosphoglycerate mutase: BPGM.
  2,3-Bisphospho-D-glycerate <=> 3-Phospho-D-glycerate. 2,3-Bisphospho-D-glycerate + Protein histidine <=> 3-Phospho-D-glycerate + Protein N(tau)-phospho-L-histidine (R01516, EC 5.4.2.11). Catalysed by bisphosphoglycerate/phosphoglycerate mutase: BPGM.
  2,3-Bisphospho-D-glycerate <=> 2-Phospho-D-glycerate. 2,3-Bisphospho-D-glycerate + H2O <=> 2-Phospho-D-glycerate + Orthophosphate (R09532, EC 3.1.3.80). Catalysed by multiple inositol-polyphosphate phosphatase / 2,3-bisphosphoglycerate 3-phosphatase: MINPP1 (106489037).
  D-Ribulose 5-phosphate <=> D-Ribulose. ATP + D-Ribulose <=> ADP + D-Ribulose 5-phosphate (R01526, EC 2.7.1.47). Catalysed by D-ribulokinase: FGGY (106494499).
  GTP <=> GMP. GTP + H2O <=> GMP + Diphosphate (R00426, EC 3.6.1.9). Catalysed by ectonucleotide pyrophosphatase/phosphodiesterase family member 1/3: ENPP3, ENPP1.
  GMP <=> GDP. GDP + H2O <=> GMP + Orthophosphate (R00328, EC 3.6.1.5, 3.6.1.6). Catalysed by apyrase: ENTPD3, 106494220, ENTPD8, 106494269, ENTPD1; ectonucleoside triphosphate diphosphohydrolase 5/6: ENTPD5 (106482860), ENTPD6 (106494176); soluble calcium-activated nucleotidase 1: CANT1 (106487146); ectonucleoside triphosphate diphosphohydrolase 4: ENTPD4 (106485706).
  GDP <=> GTP. GTP + H2O <=> GDP + Orthophosphate (R00335, EC 3.6.1.5). Catalysed by apyrase: ENTPD3, 106494220, ENTPD8, 106494269, ENTPD1.
  Guanosine 3'-diphosphate 5'-triphosphate <=> Guanosine 3',5'-bis(diphosphate). Guanosine 3'-diphosphate 5'-triphosphate + H2O <=> Guanosine 3',5'-bis(diphosphate) + Orthophosphate (R03409, EC 3.6.1.11). Catalysed by exopolyphosphatase: PRUNE1 (106486222).
  Guanosine 3',5'-bis(diphosphate) <=> GDP. Guanosine 3',5'-bis(diphosphate) + H2O <=> GDP + Diphosphate (R00336, EC 3.1.7.2). Catalysed by guanosine-3',5'-bis(diphosphate) 3'-pyrophosphohydrolase: HDDC3 (106491441).
  GDP <=> GTP. GTP + Pyruvate <=> GDP + Phosphoenolpyruvate (R00430, EC 2.7.1.40). Catalysed by pyruvate kinase: PKM.
  GTP <=> 3',5'-Cyclic GMP. GTP <=> 3',5'-Cyclic GMP + Diphosphate (R00434, EC 4.6.1.1, 4.6.1.2). Catalysed by adenylate cyclase 1: ADCY1 (106492856); adenylate cyclase 2: ADCY2 (106492356); adenylate cyclase 3: ADCY3 (106488018); adenylate cyclase 5: ADCY5 (106499045); adenylate cyclase 7: ADCY7 (106483289); adenylate cyclase 8: ADCY8 (106496221); adenylate cyclase 9: ADCY9 (106482327); adenylate cyclase 10: 106493891; guanylate cyclase soluble subunit alpha: GUCY1A3 (106492053); guanylate cyclase soluble subunit beta: 106485845, 106485871, GUCY1B3 (106492070); heat-stable enterotoxin receptor: GUCY2C (106488668); guanylate cyclase 2D/E: 106487682; guanylate cyclase 2F: GUCY2F (106490807); atrial natriuretic peptide receptor 2: NPR2 (106493342).
  3',5'-Cyclic GMP <=> GMP. 3',5'-Cyclic GMP + H2O <=> GMP (R01234, EC 3.1.4.17, 3.1.4.35). Catalysed by cGMP-inhibited 3',5'-cyclic phosphodiesterase B: PDE3B (106497111); dual 3',5'-cyclic-AMP and -GMP phosphodiesterase 11: PDE11A (106499327); calcium/calmodulin-dependent 3',5'-cyclic nucleotide phosphodiesterase: PDE1C (106489039), PDE1B (106498614), PDE1A (106499123); rod cGMP-specific 3',5'-cyclic phosphodiesterase subunit beta: PDE6B (106482504), 106484917; cone cGMP-specific 3',5'-cyclic phosphodiesterase subunit alpha': PDE6C (106491527); retinal rod rhodopsin-sensitive cGMP 3',5'-cyclic phosphodiesterase subunit delta: PDE6D (106483790); retinal cone rhodopsin-sensitive cGMP 3',5'-cyclic phosphodiesterase subunit gamma: PDE6H (106488530); high affinity cGMP-specific 3',5'-cyclic phosphodiesterase 9: PDE9A (106483669); cGMP-specific 3',5'-cyclic phosphodiesterase: PDE5A (106491978); cGMP-dependent 3',5'-cyclic phosphodiesterase: 106486056; cAMP and cAMP-inhibited cGMP 3',5'-cyclic phosphodiesterase 10: PDE10A (106486807); cGMP-inhibited 3',5'-cyclic phosphodiesterase A: 106488616.
  Guanine <=> GMP. GMP + Diphosphate <=> Guanine + 5-Phospho-alpha-D-ribose 1-diphosphate (R01229, EC 2.4.2.8). Catalysed by hypoxanthine phosphoribosyltransferase: 106483352, HPRT1 (106484751).
  Xanthine <=> Xanthosine 5'-phosphate. Xanthosine 5'-phosphate + Diphosphate <=> Xanthine + 5-Phospho-alpha-D-ribose 1-diphosphate (R02142, EC 2.4.2.8). Catalysed by hypoxanthine phosphoribosyltransferase: 106483352, HPRT1.
  Xanthosine 5'-phosphate <=> Xanthosine. Xanthosine 5'-phosphate + H2O <=> Xanthosine + Orthophosphate (R02719, EC 3.1.3.5). Catalysed by 5'-nucleotidase: NT5C, NT5M, NT5C1A, NT5C2, 106494751, 106497037; 5'-nucleotidase: NT5E.
  Xanthosine <=> Xanthine. Xanthosine + Orthophosphate <=> Xanthine + alpha-D-Ribose 1-phosphate (R02297, EC 2.4.2.1). Catalysed by purine-nucleoside phosphorylase: PNP.
  1,7-Dimethylxanthine <=> 5-Acetylamino-6-formylamino-3-methyluracil (R07940, EC 2.3.1.5). Catalysed by arylamine N-acetyltransferase: 106483271, 106483273, 106483274, 106483355.
  1,7-Dimethylxanthine <=> 1,7-Dimethyluric acid. 1,7-Dimethylxanthine + Oxygen + H2O <=> 1,7-Dimethyluric acid + Hydrogen peroxide (R07977, EC 1.17.3.2). Catalysed by xanthine dehydrogenase/oxidase: XDH.
  dGTP <=> dGMP. dGTP + H2O <=> dGMP + Diphosphate (R01855, EC 3.6.1.-). Catalysed by XTP/dITP diphosphohydrolase: ITPA (106499238).
  Deoxyguanosine <=> dGMP. ATP + Deoxyguanosine <=> ADP + dGMP (R01967, EC 2.7.1.113). Catalysed by deoxycitidine/deoxyadenosine/deoxyguanosine kinase: DCK (106491894), 106493434; deoxyguanosine kinase: DGUOK (106498862).
  Deoxyguanosine <=> dGMP. dGMP + H2O <=> Deoxyguanosine + Orthophosphate (R01968, EC 3.1.3.5, 3.1.3.89). Catalysed by 5'-nucleotidase: NT5C, NT5M, NT5C1A, NT5C2, 106494751, 106497037; 5'-deoxynucleotidase: HDDC2 (106498010); 5'-nucleotidase: NT5E.
  Deoxyguanosine <=> Guanine. Deoxyguanosine + Orthophosphate <=> Guanine + 2-Deoxy-D-ribose 1-phosphate (R01969, EC 2.4.2.1). Catalysed by purine-nucleoside phosphorylase: PNP.
  Tetrahydrofolate <=> 10-Formyltetrahydrofolate. 10-Formyltetrahydrofolate + NADP+ + H2O <=> Tetrahydrofolate + CO2 + NADPH + H+ (R00941, EC 1.5.1.6). Catalysed by formyltetrahydrofolate dehydrogenase: ALDH1L2 (106488260).
  5,10-Methylenetetrahydrofolate <=> 5-Methyltetrahydrofolate. 5-Methyltetrahydrofolate + NADP+ <=> 5,10-Methylenetetrahydrofolate + NADPH + H+ (R01224, EC 1.5.1.53). Catalysed by methylenetetrahydrofolate reductase (NADPH): MTHFR (106482439).
  Tetrahydrofolate <=> Folinic acid. Folinic acid + L-Glutamate <=> Tetrahydrofolate + N-Formyl-L-glutamate (R03189, EC 2.1.2.5). Catalysed by glutamate formiminotransferase / formiminotetrahydrofolate cyclodeaminase: FTCD.
  Folinic acid <=> 5,10-Methenyltetrahydrofolate. ATP + Folinic acid + H+ <=> ADP + Orthophosphate + 5,10-Methenyltetrahydrofolate (R02301, EC 6.3.3.2). Catalysed by 5-formyltetrahydrofolate cyclo-ligase: MTHFS (106497526).
  5,10-Methenyltetrahydrofolate <=> 5-Formiminotetrahydrofolate. 5-Formiminotetrahydrofolate + H+ <=> 5,10-Methenyltetrahydrofolate + Ammonia (R02302, EC 4.3.1.4). Catalysed by glutamate formiminotransferase / formiminotetrahydrofolate cyclodeaminase: FTCD.
  Tetrahydrofolate <=> 10-Formyltetrahydrofolate. L-Methionyl-tRNA + 10-Formyltetrahydrofolate <=> Tetrahydrofolate + N-Formylmethionyl-tRNA (R03940, EC 2.1.2.9). Catalysed by methionyl-tRNA formyltransferase: MTFMT (106496854).
  Tetrahydrofolate <=> 5,10-Methenyltetrahydrofolate. 5'-Phosphoribosylglycinamide + 5,10-Methenyltetrahydrofolate + H2O <=> 5'-Phosphoribosyl-N-formylglycinamide + Tetrahydrofolate (R04326, EC 2.1.2.2). Catalysed by phosphoribosylamine--glycine ligase / phosphoribosylglycinamide formyltransferase / phosphoribosylformylglycinamidine cyclo-ligase: 106494893, 106494960.
  L-Methionine <=> 4-Methylthio-2-oxobutanoic acid. L-Methionine + H2O + Oxygen <=> 4-Methylthio-2-oxobutanoic acid + Ammonia + Hydrogen peroxide (R00648, EC 1.4.3.2). Catalysed by L-amino-acid oxidase: IL4I1.
  Methanethiol <=> Hydrogen sulfide. Methanethiol + Oxygen + H2O <=> Hydrogen sulfide + Formaldehyde + Hydrogen peroxide (R01851, EC 1.8.3.4). Catalysed by methanethiol oxidase: 106484815, 106484816, 106484821.
  Thiosulfate <=> Sulfite. Thiosulfate + Cyanide ion <=> Sulfite + Thiocyanate (R01931, EC 2.8.1.1). Catalysed by thiosulfate/3-mercaptopyruvate sulfurtransferase: MPST, 106488820.
  ADP <=> AMP. ADP + H2O <=> AMP + Orthophosphate (R00122, EC 3.6.1.5). Catalysed by apyrase: ENTPD3, 106494220, ENTPD8, 106494269, ENTPD1.
  AMP <=> Adenosine. ATP + Adenosine <=> ADP + AMP (R00185, EC 2.7.1.20). Catalysed by adenosine kinase: ADK (106498933).
  Adenosine <=> Adenine. Adenosine + Orthophosphate <=> Adenine + alpha-D-Ribose 1-phosphate (R01561, EC 2.4.2.1). Catalysed by purine-nucleoside phosphorylase: PNP; purine-nucleoside/S-methyl-5'-thioadenosine phosphorylase / adenosine deaminase: LACC1.
  AMP <=> Adenine. AMP + Diphosphate <=> Adenine + 5-Phospho-alpha-D-ribose 1-diphosphate (R00190, EC 2.4.2.7). Catalysed by adenine phosphoribosyltransferase: APRT (106491411).
  P1,P4-Bis(5'-adenosyl)tetraphosphate <=> ATP. P1,P4-Bis(5'-adenosyl)tetraphosphate + H2O <=> ATP + AMP (R00184, EC 3.6.1.17). Catalysed by bis(5'-nucleosidyl)-tetraphosphatase: NUDT2 (106493695).
  ATP <=> AMP. ATP + H2O <=> AMP + Diphosphate (R00087, EC 3.6.1.9). Catalysed by ectonucleotide pyrophosphatase/phosphodiesterase family member 1/3: ENPP3, ENPP1.
  ATP <=> 3',5'-Cyclic AMP. ATP <=> 3',5'-Cyclic AMP + Diphosphate (R00089, EC 4.6.1.1). Catalysed by adenylate cyclase 1: ADCY1; adenylate cyclase 2: ADCY2; adenylate cyclase 3: ADCY3; adenylate cyclase 5: ADCY5; adenylate cyclase 7: ADCY7; adenylate cyclase 8: ADCY8; adenylate cyclase 9: ADCY9; adenylate cyclase 10: 106493891.
  3',5'-Cyclic AMP <=> AMP. 3',5'-Cyclic AMP + H2O <=> AMP (R00191, EC 3.1.4.17, 3.1.4.53). Catalysed by cAMP-specific phosphodiesterase 4: PDE4B (106484688), 106485709, 106495240, PDE4C (106495587); cGMP-inhibited 3',5'-cyclic phosphodiesterase B: PDE3B; dual 3',5'-cyclic-AMP and -GMP phosphodiesterase 11: PDE11A; calcium/calmodulin-dependent 3',5'-cyclic nucleotide phosphodiesterase: PDE1C, PDE1B, PDE1A; cGMP-dependent 3',5'-cyclic phosphodiesterase: 106486056; high affinity cAMP-specific 3',5'-cyclic phosphodiesterase 7: PDE7A (106494369), PDE7B (106497915); high affinity cAMP-specific and IBMX-insensitive 3',5'-cyclic phosphodiesterase 8: PDE8A (106496529); cAMP and cAMP-inhibited cGMP 3',5'-cyclic phosphodiesterase 10: PDE10A; cGMP-inhibited 3',5'-cyclic phosphodiesterase A: 106488616.
  dATP <=> dADP. dATP + Pyruvate <=> dADP + Phosphoenolpyruvate (R01138, EC 2.7.1.40). Catalysed by pyruvate kinase: PKM.
  dADP <=> dAMP. ATP + dAMP <=> ADP + dADP (R01547, EC 2.7.4.3). Catalysed by adenylate kinase: AK7, AK8, AK4, AK2, AK1, AK5; adenylate kinase: AK6; adenylate/nucleoside-diphosphate kinase: AK9.
  dAMP <=> Deoxyadenosine. dAMP + H2O <=> Deoxyadenosine + Orthophosphate (R02088, EC 3.1.3.5, 3.1.3.89). Catalysed by 5'-nucleotidase: NT5C, NT5M, NT5C1A, NT5C2, 106494751, 106497037; 5'-deoxynucleotidase: HDDC2; 5'-nucleotidase: NT5E.
  Deoxyadenosine <=> Deoxyinosine. Deoxyadenosine + H2O <=> Deoxyinosine + Ammonia (R02556, EC 3.5.4.4). Catalysed by adenosine deaminase: ADA; adenosine deaminase CECR1: CECR1.
  Deoxyadenosine <=> Adenine. Deoxyadenosine + Orthophosphate <=> Adenine + 2-Deoxy-D-ribose 1-phosphate (R02557, EC 2.4.2.1). Catalysed by purine-nucleoside phosphorylase: PNP.
  dAMP <=> Deoxyadenosine. ATP + Deoxyadenosine <=> ADP + dAMP (R02089, EC 2.7.1.76). Catalysed by deoxycitidine/deoxyadenosine/deoxyguanosine kinase: DCK, 106493434.
  Hydrogen sulfide <=> S-Sulfanylglutathione. Hydrogen sulfide + Glutathione + Quinone <=> S-Sulfanylglutathione + Hydroquinone (R11929, EC 1.8.5.8). Catalysed by eukaryotic sulfide quinone oxidoreductase: SQRDL (106496523).
  Cob(I)yrinate a,c diamide <=> Adenosyl cobyrinate a,c diamide. Cob(I)yrinate a,c diamide + ATP <=> Adenosyl cobyrinate a,c diamide + Triphosphate (R05220, EC 2.5.1.17). Catalysed by cob(I)alamin adenosyltransferase: MMAB.
  1-(5'-Phosphoribosyl)-5-amino-4-imidazolecarboxamide <=> 5-Amino-4-imidazolecarboxyamide. 1-(5'-Phosphoribosyl)-5-amino-4-imidazolecarboxamide + Diphosphate <=> 5-Amino-4-imidazolecarboxyamide + 5-Phospho-alpha-D-ribose 1-diphosphate (R04378, EC 2.4.2.7). Catalysed by adenine phosphoribosyltransferase: APRT.
  Hypoxanthine <=> Deoxyinosine. Deoxyinosine + Orthophosphate <=> Hypoxanthine + 2-Deoxy-D-ribose 1-phosphate (R02748, EC 2.4.2.1). Catalysed by purine-nucleoside phosphorylase: PNP.
  IMP <=> Hypoxanthine. IMP + Diphosphate <=> Hypoxanthine + 5-Phospho-alpha-D-ribose 1-diphosphate (R01132, EC 2.4.2.8). Catalysed by hypoxanthine phosphoribosyltransferase: 106483352, HPRT1.
  IMP <=> GMP. IMP + Ammonia + NADP+ <=> GMP + NADPH + H+ (R01134, EC 1.7.1.7). Catalysed by GMP reductase: GMPR (106483469).
  Dimethylallyl diphosphate <=> tRNA containing 6-isopentenyladenosine. Dimethylallyl diphosphate + tRNA adenine <=> Diphosphate + tRNA containing 6-isopentenyladenosine (R01122, EC 2.5.1.75). Catalysed by tRNA dimethylallyltransferase: TRIT1 (106493344).
  3-Methyl-2-oxobutanoic acid <=> [Dihydrolipoyllysine-residue (2-methylpropanoyl)transferase] S-(2-methylpropanoyl)dihydrolipoyllysine. 3-Methyl-2-oxobutanoic acid + Enzyme N6-(lipoyl)lysine <=> [Dihydrolipoyllysine-residue (2-methylpropanoyl)transferase] S-(2-methylpropanoyl)dihydrolipoyllysine + CO2 (R01701, EC 1.2.4.4). Catalysed by 2-oxoisovalerate dehydrogenase E1 component subunit beta: BCKDHB.
  2-Oxobutanoate <=> 2-(alpha-Hydroxypropyl)thiamine diphosphate. 2-Oxobutanoate + Thiamin diphosphate <=> 2-(alpha-Hydroxypropyl)thiamine diphosphate + CO2 (R10996, EC 1.2.4.4). Catalysed by 2-oxoisovalerate dehydrogenase E1 component subunit beta: BCKDHB.
  2-(alpha-Hydroxypropyl)thiamine diphosphate <=> Enzyme N6-(S-propyldihydrolipoyl)lysine. 2-(alpha-Hydroxypropyl)thiamine diphosphate + Enzyme N6-(lipoyl)lysine <=> Enzyme N6-(S-propyldihydrolipoyl)lysine + Thiamin diphosphate (R10997, EC 1.2.4.4). Catalysed by 2-oxoisovalerate dehydrogenase E1 component subunit beta: BCKDHB.
  (S)-3-Methyl-2-oxopentanoic acid <=> [Dihydrolipoyllysine-residue (2-methylpropanoyl)transferase] S-(2-methylbutanoyl)dihydrolipoyllysine. (S)-3-Methyl-2-oxopentanoic acid + Enzyme N6-(lipoyl)lysine <=> [Dihydrolipoyllysine-residue (2-methylpropanoyl)transferase] S-(2-methylbutanoyl)dihydrolipoyllysine + CO2 (R04225, EC 1.2.4.4). Catalysed by 2-oxoisovalerate dehydrogenase E1 component subunit beta: BCKDHB.
  (S)-2-Methylbutanoyl-CoA <=> [Dihydrolipoyllysine-residue (2-methylpropanoyl)transferase] S-(2-methylbutanoyl)dihydrolipoyllysine. (S)-2-Methylbutanoyl-CoA + Enzyme N6-(dihydrolipoyl)lysine <=> CoA + [Dihydrolipoyllysine-residue (2-methylpropanoyl)transferase] S-(2-methylbutanoyl)dihydrolipoyllysine (R03174, EC 2.3.1.168). Catalysed by 2-oxoisovalerate dehydrogenase E2 component (dihydrolipoyl transacylase): DBT.
  D-Fructose <=> D-Fructose 6-phosphate. ATP + D-Fructose <=> ADP + D-Fructose 6-phosphate (R00760, EC 2.7.1.1). Catalysed by hexokinase: 106481982, 106486937, HKDC1, 106490251, 106491593.
  D-Fructose 1-phosphate <=> Glycerone phosphate. D-Fructose 1-phosphate <=> Glycerone phosphate + D-Glyceraldehyde (R02568, EC 4.1.2.13). Catalysed by fructose-bisphosphate aldolase, class I: ALDOB, ALDOC.
  alpha-D-Glucose <=> beta-D-Glucose (R01602, EC 5.1.3.3). Catalysed by aldose 1-epimerase: GALM.
  beta-D-Glucose <=> beta-D-Glucose 6-phosphate. ATP + beta-D-Glucose <=> ADP + beta-D-Glucose 6-phosphate (R01600, EC 2.7.1.1, 2.7.1.2). Catalysed by hexokinase: 106481982, 106486937, HKDC1, 106490251, 106491593; glucokinase: GCK.
  beta-D-Glucose <=> beta-D-Glucose 6-phosphate. beta-D-Glucose + ADP <=> beta-D-Glucose 6-phosphate + AMP (R09086, EC 2.7.1.147). Catalysed by ADP-dependent glucokinase: ADPGK.
  alpha-D-Glucose <=> Dextrin. Dextrin + H2O <=> D-Glucose + Dextrin (R01791, EC 3.2.1.3). Catalysed by maltase-glucoamylase: 106494316, SI (106499607).
  alpha-D-Glucose 6-phosphate <=> alpha-D-Glucose. alpha-D-Glucose 6-phosphate + H2O <=> alpha-D-Glucose + Orthophosphate (R01788, EC 3.1.3.9). Catalysed by glucose-6-phosphatase: G6PC3 (106485031), G6PC (106491767), G6PC2 (106499300).
  (Man)1 (Ser/Thr)1 <=> (GlcNAc)1 (Man)1 (Ser/Thr)1. UDP-N-acetyl-D-glucosamine + G13027 <=> UDP + G13026 (R07619, EC 2.4.1.-). Catalysed by beta-1,2-N-acetylglucosaminyltransferase: POMGNT1 (106485227).
  (GlcNAc)1 (Man)1 (Ser/Thr)1 <=> (GlcNAc)2 (Man)1 (Ser/Thr)1. UDP-N-acetyl-D-glucosamine + G13026 <=> UDP + G13028 (R07621, EC 2.4.1.-). Catalysed by mannosyl alpha-1,6-glycoprotein beta-1,6-N-acetyl-glucosaminyltransferase, isozyme B: MGAT5B.
  CTP <=> CMP. CTP + H2O <=> CMP + Diphosphate (R00515, EC 3.6.1.9, 3.6.1.-). Catalysed by ectonucleotide pyrophosphatase/phosphodiesterase family member 1/3: ENPP3, ENPP1; putative bifunctional nucleoside triphosphate pyrophosphatase / methyltransferase: ASMTL (106491282).
  CMP <=> Cytidine. CMP + H2O <=> Cytidine + Orthophosphate (R00511, EC 3.1.3.5, 3.1.3.91). Catalysed by 5'-nucleotidase: NT5C, NT5M, NT5C1A, NT5C2, 106494751, 106497037; 5'-nucleotidase: NT5E; 7-methylguanosine nucleotidase: NT5C3B (106487620), NT5C3A (106489054).
  Malonate <=> Malonyl-CoA. ATP + Malonate + CoA <=> AMP + Diphosphate + Malonyl-CoA (R12300, EC 6.2.1.76, 6.2.1.-). Catalysed by malonyl-CoA/methylmalonyl-CoA synthetase: ACSF3.
  Uracil <=> Pseudouridine 5'-phosphate. Uracil + D-Ribose 5-phosphate <=> Pseudouridine 5'-phosphate + H2O (R01055, EC 4.2.1.70). Catalysed by pseudouridylate synthase / pseudouridine kinase: 106488877.
  CMP <=> Cytidine. ATP + Cytidine <=> ADP + CMP (R00513, EC 2.7.1.48). Catalysed by uridine kinase: UCK1 (106490321), UCKL1 (106490954), UCK2 (106493902), 106497706.
  CMP <=> Cytidine. UTP + Cytidine <=> UDP + CMP (R00516). Catalysed by uridine kinase: UCK1, UCKL1, UCK2, 106497706.
  CMP <=> Cytidine. GTP + Cytidine <=> GDP + CMP (R00517, EC 2.7.1.48). Catalysed by uridine kinase: UCK1, UCKL1, UCK2, 106497706.
  CMP <=> Cytidine. dATP + Cytidine <=> dADP + CMP (R01548). Catalysed by uridine kinase: UCK1, UCKL1, UCK2, 106497706.
  CMP <=> Cytidine. dGTP + Cytidine <=> dGDP + CMP (R02091). Catalysed by uridine kinase: UCK1, UCKL1, UCK2, 106497706.
  CMP <=> Cytidine. dCTP + Cytidine <=> dCDP + CMP (R02371). Catalysed by uridine kinase: UCK1, UCKL1, UCK2, 106497706.
  CMP <=> Cytidine. dUTP + Cytidine <=> dUDP + CMP (R02372). Catalysed by uridine kinase: UCK1, UCKL1, UCK2, 106497706.
  CTP <=> CDP. CTP + H2O <=> CDP + Orthophosphate (R00569, EC 3.6.1.5). Catalysed by apyrase: ENTPD3, 106494220, ENTPD8, 106494269, ENTPD1.
  CDP <=> CMP. ATP + CMP <=> ADP + CDP (R00512, EC 2.7.4.14). Catalysed by UMP-CMP kinase: CMPK1; UMP-CMP kinase 2, mitochondrial: CMPK2.
  CDP <=> CMP. CDP + H2O <=> CMP + Orthophosphate (R00514, EC 3.6.1.5). Catalysed by apyrase: ENTPD3, 106494220, ENTPD8, 106494269, ENTPD1.
  UTP <=> UDP. UTP + H2O <=> UDP + Orthophosphate (R00159, EC 3.6.1.5). Catalysed by apyrase: ENTPD3, 106494220, ENTPD8, 106494269, ENTPD1.
  dUDP <=> dUMP. ATP + dUMP <=> ADP + dUDP (R02098, EC 2.7.4.9). Catalysed by dTMP kinase: DTYMK.
  dUMP <=> dCMP. dCMP + H2O <=> dUMP + Ammonia (R01663, EC 3.5.4.12). Catalysed by dCMP deaminase: DCTD (106484086).
  L-Lysine + Biotin <=> Biocytin. Biocytin + H2O <=> Biotin + L-Lysine (R01077, EC 3.5.1.12). Catalysed by biotinidase: BTD (106483475).
  Cadaverine <=> 5-Aminopentanal. Cadaverine + H2O + Oxygen <=> 5-Aminopentanal + Ammonia + Hydrogen peroxide (R06740, EC 1.4.3.21). Catalysed by primary-amine oxidase: 106491791.
  L-Serine <=> D-Serine (R00589, EC 5.1.1.18). Catalysed by serine racemase: SRR (106484318).
  L-Serine <=> L-Cysteine. L-Serine + Hydrogen sulfide <=> L-Cysteine + H2O (R00891, EC 4.2.1.22). Catalysed by cystathionine beta-synthase: 106483672, 106483673.
  L-Serine <=> 5,10-Methylenetetrahydromethanopterin. L-Serine + 5,6,7,8-Tetrahydromethanopterin <=> 5,10-Methylenetetrahydromethanopterin + Glycine + H2O (R09099, EC 2.1.2.1). Catalysed by glycine hydroxymethyltransferase: 106482144, 106492927, 106492931.
  Chitin <=> N-Acetyl-D-glucosamine. Chitin + H2O <=> N-Acetyl-D-glucosamine + Chitin (R01206, EC 3.2.1.14). Catalysed by chitinase: 106483946, 106483947.
  Chitin <=> Chitobiose. Chitin + H2O <=> Chitobiose + Chitin (R02334, EC 3.2.1.14). Catalysed by chitinase: 106483946, 106483947.
  Chitobiose <=> N-Acetyl-D-glucosamine. Chitobiose + H2O <=> 2 N-Acetyl-D-glucosamine (R00022, EC 3.2.1.52). Catalysed by hexosaminidase: HEXA, 106496006.
  Uroporphyrinogen I <=> Coproporphyrinogen I. Uroporphyrinogen I <=> Coproporphyrinogen I + 4 CO2 (R04972, EC 4.1.1.37). Catalysed by uroporphyrinogen decarboxylase: UROD.
  Heme <=> Biliverdin. Heme + 3 [Reduced NADPH---hemoprotein reductase] + 3 Oxygen <=> Biliverdin + CO + Fe2+ + 3 [Oxidized NADPH---hemoprotein reductase] + 3 H2O (R00311, EC 1.14.14.18). Catalysed by heme oxygenase 1: HMOX1 (106488415); heme oxygenase 2: HMOX2 (106482411).
  Heme <=> Cytochrome c. Cytochrome c <=> Apocytochrome c + Heme (R02480, EC 4.4.1.17). Catalysed by cytochrome c heme-lyase: 106486379, 106499767.
  Heme <=> Heme O. Heme + H2O + trans,trans-Farnesyl diphosphate <=> Heme O + Diphosphate (R07411, EC 2.5.1.141). Catalysed by heme o synthase: 106499378.
  Heme O <=> Heme A. Heme O + H2O + 2 Acceptor <=> Heme A + 2 Reduced acceptor (R07412, EC 1.17.99.9). Catalysed by heme a synthase: 106494698.
  L-Proline <=> Hydroxyproline. L-Proline + 2-Oxoglutarate + Oxygen <=> Hydroxyproline + Succinate + CO2 (R01252, EC 1.14.11.2). Catalysed by prolyl 4-hydroxylase: P4HA3 (106484158), P4HA2 (106487222), P4HA1 (106498584).
  Hydroxyproline <=> L-1-Pyrroline-3-hydroxy-5-carboxylate. Hydroxyproline + NAD+ <=> L-1-Pyrroline-3-hydroxy-5-carboxylate + NADH + H+ (R03291, EC 1.5.1.2). Catalysed by pyrroline-5-carboxylate reductase: PYCR1, PYCRL.
  Hydroxyproline <=> L-1-Pyrroline-3-hydroxy-5-carboxylate. Hydroxyproline + NADP+ <=> L-1-Pyrroline-3-hydroxy-5-carboxylate + NADPH + H+ (R03293, EC 1.5.1.2). Catalysed by pyrroline-5-carboxylate reductase: PYCR1, PYCRL.
  alpha-D-Ribose 1-phosphate <=> D-Ribose 5-phosphate (R01057, EC 5.4.2.2, 5.4.2.7). Catalysed by phosphoglucomutase: PGM1; phosphoglucomutase / phosphopentomutase: PGM2.
  UMP <=> UTP. UTP + H2O <=> UMP + Diphosphate (R00662, EC 3.6.1.9, 3.6.1.-). Catalysed by ectonucleotide pyrophosphatase/phosphodiesterase family member 1/3: ENPP3, ENPP1; putative bifunctional nucleoside triphosphate pyrophosphatase / methyltransferase: ASMTL.
  UMP <=> Uridine. UMP + H2O <=> Uridine + Orthophosphate (R00963, EC 3.1.3.5). Catalysed by 5'-nucleotidase: NT5C, NT5M, NT5C1A, NT5C2, 106494751, 106497037; 5'-nucleotidase: NT5E.
  UMP <=> Uridine. UTP + Uridine <=> UDP + UMP (R00967). Catalysed by uridine kinase: UCK1, UCKL1, UCK2, 106497706.
  UMP <=> Uridine. GTP + Uridine <=> GDP + UMP (R00968, EC 2.7.1.48). Catalysed by uridine kinase: UCK1, UCKL1, UCK2, 106497706.
  UMP <=> Uridine. ITP + Uridine <=> IDP + UMP (R00970). Catalysed by uridine kinase: UCK1, UCKL1, UCK2, 106497706.
  UMP <=> Uridine. dGTP + Uridine <=> dGDP + UMP (R01880). Catalysed by uridine kinase: UCK1, UCKL1, UCK2, 106497706.
  UMP <=> Uridine. dTTP + Uridine <=> dTDP + UMP (R02097). Catalysed by uridine kinase: UCK1, UCKL1, UCK2, 106497706.
  UMP <=> Uridine. dCTP + Uridine <=> dCDP + UMP (R02327). Catalysed by uridine kinase: UCK1, UCKL1, UCK2, 106497706.
  UMP <=> Uridine. dUTP + Uridine <=> dUDP + UMP (R02332). Catalysed by uridine kinase: UCK1, UCKL1, UCK2, 106497706.
  Riboflavin <=> FMN. FMN + H2O <=> Riboflavin + Orthophosphate (R00548, EC 3.1.3.2). Catalysed by low molecular weight phosphotyrosine protein phosphatase: ACP1; lysosomal acid phosphatase: ACP2 (106498369).
  FAD <=> FMN. FAD + H2O <=> AMP + FMN (R00160, EC 3.6.1.9). Catalysed by ectonucleotide pyrophosphatase/phosphodiesterase family member 1/3: ENPP3, ENPP1.
  Thiamin diphosphate <=> Thiamin monophosphate. Thiamin diphosphate + H2O <=> Thiamin monophosphate + Orthophosphate (R00615, EC 3.6.1.15). Catalysed by nucleoside-triphosphatase: NTPCR.
  Thiamin diphosphate <=> Thiamin triphosphate. Thiamin diphosphate + ADP <=> Thiamin triphosphate + AMP (R11319, EC 2.7.4.3). Catalysed by adenylate kinase: AK7, AK8, AK4, AK2, AK1, AK5.
  1-Phosphatidyl-D-myo-inositol <=> Inositol 1-phosphate. 1-Phosphatidyl-D-myo-inositol + H2O <=> Inositol 1-phosphate + 1,2-Diacyl-sn-glycerol (R03332, EC 3.1.4.11). Catalysed by phosphatidylinositol phospholipase C, gamma-1: PLCG1, 106494802; phosphatidylinositol phospholipase C, delta: PLCD1, PLCD3, 106499321; phosphatidylinositol phospholipase C, beta: PLCB2, PLCB4, PLCB1; phosphatidylinositol phospholipase C, gamma-2: PLCG2; phosphatidylinositol phospholipase C, epsilon: 106494113; phosphatidylinositol phospholipase C, zeta: PLCZ1; phosphatidylinositol phospholipase C, eta: PLCH2, PLCH1.
  Inositol 1-phosphate <=> myo-Inositol. Inositol 1-phosphate + H2O <=> myo-Inositol + Orthophosphate (R01185, EC 3.1.3.25). Catalysed by myo-inositol-1(or 4)-monophosphatase: IMPA2, IMPA1.
  1-Phosphatidyl-D-myo-inositol <=> 1-Phosphatidyl-1D-myo-inositol 3-phosphate. ATP + 1-Phosphatidyl-D-myo-inositol <=> ADP + 1-Phosphatidyl-1D-myo-inositol 3-phosphate (R03362, EC 2.7.1.137, 2.7.1.154). Catalysed by phosphatidylinositol 3-kinase: PIK3C3 (106489354); phosphatidylinositol-4-phosphate 3-kinase: PIK3C2G (106488942), PIK3C2A (106497098).
  1-Phosphatidyl-D-myo-inositol <=> 1-Phosphatidyl-1D-myo-inositol 3-phosphate. 1-Phosphatidyl-1D-myo-inositol 3-phosphate + H2O <=> 1-Phosphatidyl-D-myo-inositol + Orthophosphate (R03363, EC 3.1.3.64, 3.1.3.67). Catalysed by myotubularin: MTM1 (106487576); phosphatidylinositol-3,4,5-trisphosphate 3-phosphatase and dual-specificity protein phosphatase PTEN: PTEN (106495308).
  1-Phosphatidyl-D-myo-inositol <=> 1-Phosphatidyl-1D-myo-inositol 4-phosphate. 1-Phosphatidyl-1D-myo-inositol 4-phosphate + H2O <=> 1-Phosphatidyl-D-myo-inositol + Orthophosphate (R11680, EC 3.1.3.-). Catalysed by phosphatidylinositol 4-phosphatase: SACM1L (106491165); phosphatidylinositol 4-phosphatase: INPP5F (106499034).
  1-Phosphatidyl-1D-myo-inositol 4-phosphate <=> 1-Phosphatidyl-D-myo-inositol 4,5-bisphosphate. 1-Phosphatidyl-D-myo-inositol 4,5-bisphosphate + H2O <=> 1-Phosphatidyl-1D-myo-inositol 4-phosphate + Orthophosphate (R04404, EC 3.1.3.36). Catalysed by inositol polyphosphate 5-phosphatase INPP5B/F: OCRL (106484102), INPP5B (106490910); inositol polyphosphate 5-phosphatase INPP5E: INPP5E (106487004); synaptojanin: SYNJ1 (106494963), SYNJ2 (106498020).
  1-Phosphatidyl-1D-myo-inositol 4-phosphate <=> 1-Phosphatidyl-1D-myo-inositol 3,4-bisphosphate. ATP + 1-Phosphatidyl-1D-myo-inositol 4-phosphate <=> ADP + 1-Phosphatidyl-1D-myo-inositol 3,4-bisphosphate (R05795, EC 2.7.1.154). Catalysed by phosphatidylinositol-4-phosphate 3-kinase: PIK3C2G, PIK3C2A.

This pathway is Metabolic pathways - Apteryx mantelli mantelli (North Island brown kiwi).
KEGG pathway aam01100
